Membrane Lipid Metabolism in Escherichia coli IAI39
Subsystem of EMBL GEMs Escherichia coli IAI39, a genome-scale metabolic model of Escherichia coli IAI39. It holds 64 reactions and 31 genes.
The model file names no subsystems; reactions are grouped by the subsystem or pathway that their identifiers have in BiGG, VMH, KEGG or MetaCyc, so a group may be only a fragment of its pathway.

reaction | equation | compartment | EC | gene rule | PMID
Acyl-CoA dehydrogenase (butanoyl-CoA) | Butanoyl-CoA + Flavin adenine dinucleotide oxidized ⇌ Crotonoyl-CoA + Flavin adenine dinucleotide reduced | cytosol | 1.3.99.3 | YP_002406088.1 or YP_002406464.1 or YP_002410513.1 | -
3-hydroxyacyl-CoA dehydratase (3-hydroxybutanoyl-CoA) | (S)-3-Hydroxybutanoyl-CoA ⇌ Crotonoyl-CoA + H2O | cytosol | 4.2.1.55 | YP_002408448.1 or YP_002409078.1 | -
Acyl-CoA dehydrogenase (hexanoyl-CoA) | Flavin adenine dinucleotide oxidized + Hexanoyl-CoA (n-C6:0CoA) ⇌ Flavin adenine dinucleotide reduced + Trans-Hex-2-enoyl-CoA | cytosol | 1.3.99.3 | YP_002406088.1 or YP_002406464.1 or YP_002410513.1 | -
3-hydroxyacyl-CoA dehydratase (3-hydroxyhexanoyl-CoA) | (S)-3-Hydroxyhexanoyl-CoA ⇌ H2O + Trans-Hex-2-enoyl-CoA | cytosol | 4.2.1.74 | YP_002408448.1 or YP_002409078.1 | -
Acyl-CoA dehydrogenase (octanoyl-CoA) | Flavin adenine dinucleotide oxidized + Octanoyl-CoA (n-C8:0CoA) ⇌ Flavin adenine dinucleotide reduced + Trans-Oct-2-enoyl-CoA | cytosol | 1.3.99.3 | YP_002406088.1 or YP_002406464.1 or YP_002410513.1 | -
3-hydroxyacyl-CoA dehydratase (3-hydroxyoctanoyl-CoA) | (S)-3-Hydroxyoctanoyl-CoA ⇌ H2O + Trans-Oct-2-enoyl-CoA | cytosol | 4.2.1.74 | YP_002408448.1 or YP_002409078.1 | -
Acyl-CoA dehydrogenase (dodecanoyl-CoA) | Dodecanoyl-CoA (n-C12:0CoA) + Flavin adenine dinucleotide oxidized → Trans-Dodec-2-enoyl-CoA + Flavin adenine dinucleotide reduced | cytosol | 1.3.99.3 | YP_002406088.1 or YP_002406464.1 or YP_002410513.1 | -
3-hydroxyacyl-CoA dehydratase (3-hydroxydodecanoyl-CoA) | (S)-3-Hydroxydodecanoyl-CoA ⇌ Trans-Dodec-2-enoyl-CoA + H2O | cytosol | 4.2.1.74 | YP_002408448.1 or YP_002409078.1 | -
Acyl-CoA dehydrogenase (tetradecanoyl-CoA) | Flavin adenine dinucleotide oxidized + Tetradecanoyl-CoA (n-C14:0CoA) ⇌ Flavin adenine dinucleotide reduced + Trans-Tetradec-2-enoyl-CoA | cytosol | 1.3.99.3 | YP_002406088.1 or YP_002406464.1 or YP_002410513.1 | -
3-cis-2-trans-enoyl-CoA isomerase | Tetradecenoyl-CoA (n-C14:1CoA) ⇌ Trans-Tetradec-2-enoyl-CoA | cytosol | 5.3.3.8 | YP_002407173.1 or YP_002409078.1 | -
3-hydroxyacyl-CoA dehydratase (3-hydroxytetradecanoyl-CoA) | (S)-3-Hydroxytetradecanoyl-CoA ⇌ H2O + Trans-Tetradec-2-enoyl-CoA | cytosol | 4.2.1.74 | YP_002408448.1 or YP_002409078.1 | -
Acyl-CoA dehydrogenase (octadecanoyl-CoA) | Flavin adenine dinucleotide oxidized + Stearoyl-CoA (n-C18:0CoA) ⇌ Flavin adenine dinucleotide reduced + Trans-Octadec-2-enoyl-CoA | cytosol | - | YP_002406088.1 or YP_002406464.1 or YP_002410513.1 | -
3-cis-2-trans-enoyl-CoA isomerase | Octadecenoyl-CoA (n-C18:1CoA) ⇌ Trans-Octadec-2-enoyl-CoA | cytosol | 5.3.3.8 | YP_002407173.1 or YP_002409078.1 | -
3-hydroxyacyl-CoA dehydratase (3-hydroxyoctadecanoyl-CoA) | (S)-3-Hydroxyoctadecanoyl-CoA ⇌ H2O + Trans-Octadec-2-enoyl-CoA | cytosol | 4.2.1.134 | YP_002408448.1 or YP_002409078.1 | -
3-cis-2-trans-enoyl-CoA isomerase | Hexadecenoyl-CoA (n-C16:1CoA) ⇌ Trans-Hexadec-2-enoyl-CoA | cytosol | 5.3.3.8 | YP_002407173.1 or YP_002409078.1 | -
Acyl-CoA dehydrogenase (hexadecanoyl-CoA) | Flavin adenine dinucleotide oxidized + Palmitoyl-CoA (n-C16:0CoA) ⇌ Flavin adenine dinucleotide reduced + Trans-Hexadec-2-enoyl-CoA | cytosol | 1.3.99.3 | YP_002406088.1 or YP_002406464.1 or YP_002410513.1 | -
3-hydroxyacyl-CoA dehydratase (3-hydroxyhexadecanoyl-CoA) | (S)-3-Hydroxyhexadecanoyl-CoA ⇌ H2O + Trans-Hexadec-2-enoyl-CoA | cytosol | 4.2.1.74 | YP_002408448.1 or YP_002409078.1 | -
Acetyl-CoA C-acetyltransferase | 2 Acetyl-CoA ⇌ Acetoacetyl-CoA + Coenzyme A | cytosol | 2.3.1.9 | YP_002408322.1 or YP_002408449.1 or YP_002409079.1 | -
3-hydroxyacyl-CoA dehydrogenase (acetoacetyl-CoA) | Acetoacetyl-CoA + H+ + Nicotinamide adenine dinucleotide - reduced ⇌ (S)-3-Hydroxybutanoyl-CoA + Nicotinamide adenine dinucleotide | cytosol | 1.1.1.35 | YP_002408448.1 or YP_002409078.1 | -
3-hydroxyacyl-CoA dehydrogenase (acetoacetyl-CoA) | (S)-3-Hydroxybutanoyl-CoA + Nicotinamide adenine dinucleotide → Acetoacetyl-CoA + H+ + Nicotinamide adenine dinucleotide - reduced | cytosol | 1.1.1.35 | YP_002407173.1 or YP_002408448.1 or YP_002409078.1 | -
3-ketoacyl-CoA thiolase | Acetoacetyl-CoA + Coenzyme A → 2 Acetyl-CoA | cytosol | 2.3.1.9 | YP_002408449.1 or YP_002409079.1 | -
Acetyl-CoA C-acyltransferase (butanoyl-CoA) (r) | Acetyl-CoA + Butanoyl-CoA ⇌ 3-Oxohexanoyl-CoA + Coenzyme A | cytosol | 2.3.1.9 | YP_002408449.1 or YP_002409079.1 | -
3-hydroxyacyl-CoA dehydrogenase (3-oxohexanoyl-CoA) | 3-Oxohexanoyl-CoA + H+ + Nicotinamide adenine dinucleotide - reduced ⇌ (S)-3-Hydroxyhexanoyl-CoA + Nicotinamide adenine dinucleotide | cytosol | 1.1.1.35 | YP_002408448.1 or YP_002409078.1 | -
3-hydroxyacyl-CoA dehydrogenase (3-oxohexanoyl-CoA) | (S)-3-Hydroxyhexanoyl-CoA + Nicotinamide adenine dinucleotide → 3-Oxohexanoyl-CoA + H+ + Nicotinamide adenine dinucleotide - reduced | cytosol | 1.1.1.35 | YP_002407173.1 or YP_002408448.1 or YP_002409078.1 | -
Acetyl-CoA C-acyltransferase (hexanoyl-CoA) (r) | Acetyl-CoA + Hexanoyl-CoA (n-C6:0CoA) ⇌ 3-Oxooctanoyl-CoA + Coenzyme A | cytosol | 2.3.1.9 | YP_002408449.1 or YP_002409079.1 | -
3-hydroxyacyl-CoA dehydrogenase (3-oxooctanoyl-CoA) | 3-Oxooctanoyl-CoA + H+ + Nicotinamide adenine dinucleotide - reduced ⇌ (S)-3-Hydroxyoctanoyl-CoA + Nicotinamide adenine dinucleotide | cytosol | 1.1.1.35 | YP_002408448.1 or YP_002409078.1 | -
3-hydroxyacyl-CoA dehydrogenase (3-oxooctanoyl-CoA) | (S)-3-Hydroxyoctanoyl-CoA + Nicotinamide adenine dinucleotide → 3-Oxooctanoyl-CoA + H+ + Nicotinamide adenine dinucleotide - reduced | cytosol | 1.1.1.35 | YP_002407173.1 or YP_002408448.1 or YP_002409078.1 | -
Acetyl-CoA C-acyltransferase (octanoyl-CoA) (r) | Acetyl-CoA + Octanoyl-CoA (n-C8:0CoA) ⇌ 3-Oxodecanoyl-CoA + Coenzyme A | cytosol | 2.3.1.9 | YP_002408449.1 or YP_002409079.1 | -
3-hydroxyacyl-CoA dehydrogenase (3-oxodecanoyl-CoA) | 3-Oxodecanoyl-CoA + H+ + Nicotinamide adenine dinucleotide - reduced ⇌ (S)-3-Hydroxydecanoyl-CoA + Nicotinamide adenine dinucleotide | cytosol | 1.1.1.35 | YP_002408448.1 or YP_002409078.1 | -
3-hydroxyacyl-CoA dehydratase (3-hydroxydecanoyl-CoA) | (S)-3-Hydroxydecanoyl-CoA ⇌ Trans-Dec-2-enoyl-CoA + H2O | cytosol | 4.2.1.74 | YP_002408448.1 or YP_002409078.1 | -
Acyl-CoA dehydrogenase (decanoyl-CoA) | Decanoyl-CoA (n-C10:0CoA) + Flavin adenine dinucleotide oxidized ⇌ Trans-Dec-2-enoyl-CoA + Flavin adenine dinucleotide reduced | cytosol | 1.3.99.3 | YP_002406088.1 or YP_002406464.1 or YP_002410513.1 | -
3-hydroxyacyl-CoA dehydrogenase (3-oxodecanoyl-CoA) | (S)-3-Hydroxydecanoyl-CoA + Nicotinamide adenine dinucleotide → 3-Oxodecanoyl-CoA + H+ + Nicotinamide adenine dinucleotide - reduced | cytosol | 1.1.1.35 | YP_002407173.1 or YP_002408448.1 or YP_002409078.1 | -
Acetyl-CoA C-acyltransferase (dodecanoyl-CoA) (r) | Acetyl-CoA + Dodecanoyl-CoA (n-C12:0CoA) ⇌ 3-Oxotetradecanoyl-CoA + Coenzyme A | cytosol | 2.3.1.9 | YP_002408449.1 or YP_002409079.1 | -
3-hydroxyacyl-CoA dehydrogenase (3-oxotetradecanoyl-CoA) | 3-Oxotetradecanoyl-CoA + H+ + Nicotinamide adenine dinucleotide - reduced ⇌ (S)-3-Hydroxytetradecanoyl-CoA + Nicotinamide adenine dinucleotide | cytosol | 1.1.1.35 | YP_002408448.1 or YP_002409078.1 | -
3-hydroxyacyl-CoA dehydrogenase (3-oxotetradecanoyl-CoA) | (S)-3-Hydroxytetradecanoyl-CoA + Nicotinamide adenine dinucleotide → 3-Oxotetradecanoyl-CoA + H+ + Nicotinamide adenine dinucleotide - reduced | cytosol | 1.1.1.35 | YP_002407173.1 or YP_002408448.1 or YP_002409078.1 | -
Acetyl-CoA C-acyltransferase (tetradecanoyl-CoA) (r) | Acetyl-CoA + Tetradecanoyl-CoA (n-C14:0CoA) ⇌ 3-Oxohexadecanoyl-CoA + Coenzyme A | cytosol | 2.3.1.9 | YP_002408449.1 or YP_002409079.1 | -
3-hydroxyacyl-CoA dehydrogenase (3-oxohexadecanoyl-CoA) | 3-Oxohexadecanoyl-CoA + H+ + Nicotinamide adenine dinucleotide - reduced ⇌ (S)-3-Hydroxyhexadecanoyl-CoA + Nicotinamide adenine dinucleotide | cytosol | 1.1.1.35 | YP_002408448.1 or YP_002409078.1 | -
3-hydroxyacyl-CoA dehydrogenase (3-oxohexadecanoyl-CoA) | (S)-3-Hydroxyhexadecanoyl-CoA + Nicotinamide adenine dinucleotide → 3-Oxohexadecanoyl-CoA + H+ + Nicotinamide adenine dinucleotide - reduced | cytosol | 1.1.1.35 | YP_002407173.1 or YP_002408448.1 or YP_002409078.1 | -
Acetyl-CoA acyltransferase (hexadecanoyl-CoA), (r) | 3-Oxooctadecanoyl-CoA + Coenzyme A ⇌ Acetyl-CoA + Palmitoyl-CoA (n-C16:0CoA) | cytosol | - | YP_002408449.1 or YP_002409079.1 | -
Acetyl-CoA carboxylase | Acetyl-CoA + ATP + Bicarbonate → ADP + H+ + Malonyl-CoA + Phosphate | cytosol | 6.4.1.2 | YP_002406234.1 and YP_002408421.1 and YP_002409649.1 and YP_002409650.1 | -
Malonyl-CoA-ACP transacylase | Acyl carrier protein + Malonyl-CoA ⇌ Coenzyme A + Malonyl-[acyl-carrier protein] | cytosol | 2.3.1.86 | YP_002408034.1 or (YP_002408032.1 and YP_002408034.1) | -
Fatty acid biosynthesis (n-C12:0) | Acetoacetyl-ACP + 14 H+ + 4 Malonyl-[acyl-carrier protein] + 10 Nicotinamide adenine dinucleotide phosphate - reduced → 4 Acyl carrier protein + 4 CO2 + Dodecanoyl-ACP (n-C12:0ACP) + 5 H2O + 10 Nicotinamide adenine dinucleotide phosphate | cytosol | - | (YP_002406229.1 and YP_002407630.1 and YP_002408031.1 and YP_002408033.1) or (YP_002406229.1 and YP_002407630.1 and YP_002408033.1 and YP_002408428.1) or (YP_002407630.1 and YP_002408031.1 and YP_002408033.1 and YP_002408156.1) or (YP_002407630.1 and YP_002408033.1 and YP_002408156.1 and YP_002408428.1) | -
Acetyl-CoA ACP transacylase | Acyl carrier protein + Acetyl-CoA ⇌ Acetyl-ACP + Coenzyme A | cytosol | 2.3.1.86 | YP_002408035.1 or (YP_002408032.1 and YP_002408035.1) | -
Beta-ketoacyl-ACP synthase | Acetyl-ACP + H+ + Malonyl-[acyl-carrier protein] → Acyl carrier protein + Acetoacetyl-ACP + CO2 | cytosol | 2.3.1.86 | YP_002408031.1 or YP_002408428.1 | -
Fatty acid biosynthesis (n-C14:0) | Acetoacetyl-ACP + 17 H+ + 5 Malonyl-[acyl-carrier protein] + 12 Nicotinamide adenine dinucleotide phosphate - reduced → 5 Acyl carrier protein + 5 CO2 + 6 H2O + Myristoyl-ACP (n-C14:0ACP) + 12 Nicotinamide adenine dinucleotide phosphate | cytosol | - | (YP_002406229.1 and YP_002407630.1 and YP_002408031.1 and YP_002408033.1) or (YP_002406229.1 and YP_002407630.1 and YP_002408033.1 and YP_002408428.1) or (YP_002407630.1 and YP_002408031.1 and YP_002408033.1 and YP_002408156.1) or (YP_002407630.1 and YP_002408033.1 and YP_002408156.1 and YP_002408428.1) | -
Phosphatidic acid synthase (Ecoli) | Glycerol 3-phosphate + 0.14 Cis-hexadec-9-enoyl-[acyl-carrier protein] (n-C16:1) + 0.04 Myristoyl-ACP (n-C14:0ACP) + Cis-octadec-11-enoyl-[acyl-carrier protein] (n-C18:1) + 0.72 Palmitoyl-ACP (n-C16:0ACP) + 0.1 Cis-tetradec-7-enoyl-[acyl-carrier protein] (n-C14:1) → 2 Acyl carrier protein + 0.02 Phosphatidate (E.coli) | cytosol | - | YP_002409418.1 and YP_002410335.1 | -
CDP-Diacylglycerol synthetase (Ecoli) | CTP + H+ + 0.02 Phosphatidate (E.coli) ⇌ Diphosphate + 0.02 CDPdiacylglycerol (E coli) | cytosol | - | YP_002406224.1 | -
CDP-Diacylglycerol pyrophostatase (Ecoli) | H2O + 0.02 CDPdiacylglycerol (E coli) → CMP + 2 H+ + 0.02 Phosphatidate (E.coli) | cytosol | - | YP_002409008.1 | -
Phosphatidylglycerol synthase (Ecoli) | Glycerol 3-phosphate + 0.02 CDPdiacylglycerol (E coli) ⇌ CMP + H+ + 0.02 Phosphatidylglycerophosphate (Ecoli) | cytosol | - | YP_002407153.1 | -
Phosphatidylglycerol phosphate phosphatase (Ecoli) | H2O + 0.02 Phosphatidylglycerophosphate (Ecoli) → Phosphate + 0.02 Phosphatidylglycerol (Ecoli) | cytosol | 3.1.3.27 | YP_002406302.1 or YP_002407619.1 | -
Phosphatidylserine syntase (Ecoli) | L-Serine + 0.02 CDPdiacylglycerol (E coli) ⇌ CMP + H+ + 0.02 Phosphatidylserine (Ecoli) | cytosol | - | YP_002408729.1 | -
Phosphatidylserine decarboxylase (Ecoli) | H+ + 0.02 Phosphatidylserine (Ecoli) → CO2 + 0.02 Phosphatidylethanolamine (ecoli) | cytosol | 4.1.1.65 | YP_002410489.1 | -
Fatty acid biosynthesis (n-C14:1) | Acetoacetyl-ACP + 16 H+ + 5 Malonyl-[acyl-carrier protein] + 11 Nicotinamide adenine dinucleotide phosphate - reduced → 5 Acyl carrier protein + 5 CO2 + 6 H2O + 11 Nicotinamide adenine dinucleotide phosphate + Cis-tetradec-7-enoyl-[acyl-carrier protein] (n-C14:1) | cytosol | - | YP_002406229.1 and YP_002407630.1 and YP_002408033.1 and YP_002408156.1 and YP_002408428.1 | -
Fatty acid biosynthesis (n-C16:0) | Acetoacetyl-ACP + 20 H+ + 6 Malonyl-[acyl-carrier protein] + 14 Nicotinamide adenine dinucleotide phosphate - reduced → 6 Acyl carrier protein + 6 CO2 + 7 H2O + 14 Nicotinamide adenine dinucleotide phosphate + Palmitoyl-ACP (n-C16:0ACP) | cytosol | - | (YP_002406229.1 and YP_002407630.1 and YP_002408031.1 and YP_002408033.1) or (YP_002406229.1 and YP_002407630.1 and YP_002408033.1 and YP_002408428.1) or (YP_002407630.1 and YP_002408031.1 and YP_002408033.1 and YP_002408156.1) or (YP_002407630.1 and YP_002408033.1 and YP_002408156.1 and YP_002408428.1) | -
Fatty acid biosynthesis (n-C16:1) | Acetoacetyl-ACP + 19 H+ + 6 Malonyl-[acyl-carrier protein] + 13 Nicotinamide adenine dinucleotide phosphate - reduced → 6 Acyl carrier protein + 6 CO2 + 7 H2O + Cis-hexadec-9-enoyl-[acyl-carrier protein] (n-C16:1) + 13 Nicotinamide adenine dinucleotide phosphate | cytosol | - | YP_002406229.1 and YP_002407630.1 and YP_002408033.1 and YP_002408156.1 and YP_002408428.1 | -
Fatty acid biosynthesis (n-C18:1) | Acetoacetyl-ACP + 22 H+ + 7 Malonyl-[acyl-carrier protein] + 15 Nicotinamide adenine dinucleotide phosphate - reduced → 7 Acyl carrier protein + 7 CO2 + 8 H2O + 15 Nicotinamide adenine dinucleotide phosphate + Cis-octadec-11-enoyl-[acyl-carrier protein] (n-C18:1) | cytosol | - | YP_002406229.1 and YP_002407630.1 and YP_002408031.1 and YP_002408033.1 and YP_002408156.1 and YP_002408428.1 | -
3-hydroxy-myristoyl-ACP synthesis | Dodecanoyl-ACP (n-C12:0ACP) + 2 H+ + Malonyl-[acyl-carrier protein] + Nicotinamide adenine dinucleotide phosphate - reduced → (R)-3-Hydroxytetradecanoyl-[acyl-carrier protein] + Acyl carrier protein + CO2 + Nicotinamide adenine dinucleotide phosphate | cytosol | - | (YP_002408031.1 and YP_002408033.1) or (YP_002408033.1 and YP_002408428.1) | -
Beta-ketoacyl-ACP synthase (2) | Acetyl-CoA + H+ + Malonyl-[acyl-carrier protein] → Acetoacetyl-ACP + CO2 + Coenzyme A | cytosol | 2.3.1.180 | YP_002408035.1 | -
Malonyl-ACP decarboxylase | H+ + Malonyl-[acyl-carrier protein] → Acetyl-ACP + CO2 | cytosol | 4.1.1.87 | YP_002408428.1 | -
Acetyl-CoA C-acyltransferase (decanoyl-CoA) (r) | 3-Oxododecanoyl-CoA + Coenzyme A → Acetyl-CoA + Decanoyl-CoA (n-C10:0CoA) | cytosol | 2.3.1.9 | YP_002408449.1 or YP_002409079.1 | -
3-hydroxyacyl-CoA dehydrogenase (3-oxododecanoyl-CoA) | 3-Oxododecanoyl-CoA + H+ + Nicotinamide adenine dinucleotide - reduced ⇌ (S)-3-Hydroxydodecanoyl-CoA + Nicotinamide adenine dinucleotide | cytosol | 1.1.1.35 | YP_002408448.1 or YP_002409078.1 | -
3-hydroxyacyl-CoA dehydrogenase (3-oxododecanoyl-CoA) | (S)-3-Hydroxydodecanoyl-CoA + Nicotinamide adenine dinucleotide → 3-Oxododecanoyl-CoA + H+ + Nicotinamide adenine dinucleotide - reduced | cytosol | 1.1.1.35 | YP_002407173.1 or YP_002408448.1 or YP_002409078.1 | -
3-hydroxyacyl-CoA dehydrogenase (3-oxooctadecanoyl-CoA), peroxisomal | 3-Oxooctadecanoyl-CoA + H+ + Nicotinamide adenine dinucleotide - reduced ⇌ (S)-3-Hydroxyoctadecanoyl-CoA + Nicotinamide adenine dinucleotide | cytosol | 1.1.1.35 | YP_002408448.1 or YP_002409078.1 | -
3-hydroxyacyl-CoA dehydrogenase (3-oxooctadecanoyl-CoA) | (S)-3-Hydroxyoctadecanoyl-CoA + Nicotinamide adenine dinucleotide → 3-Oxooctadecanoyl-CoA + H+ + Nicotinamide adenine dinucleotide - reduced | cytosol | 1.1.1.35 | YP_002407173.1 or YP_002408448.1 or YP_002409078.1 | -